One subsystem of Lactobacillus plantarum strain 8 RA-3 (Tjmoutinho/Lactobacillus), a genome-scale metabolic model of Lactiplantibacillus plantarum: 15 reactions and 18 genes.
The model file names no subsystems; reactions are grouped by the subsystem or pathway that their identifiers have in BiGG, VMH, KEGG or MetaCyc, so a group may be only a fragment of its pathway.

reaction | equation | compartment | EC | gene rule | PMID
ATP:L-arabinose 1-phosphotransferase | ATP + L-Arabinose <-> ADP + H+ + beta-L-Arabinose 1-phosphate | cytosol | 2.7.1.46 | 1590_._172_._peg_._2597 | -
CDP-3,6-dideoxy-D-glucose 2-epimerase | CDPparatose <-> CDPtyvelose | cytosol | 5.1.3.10 | 1590_._172_._peg_._441 | -
N-Acetyl-D-glucosamine-6-phosphate amidohydrolase | H2O + N-Acetyl-D-glucosamine 6-phosphate <-> Acetate + D-Glucosamine phosphate | cytosol | 3.5.1.25 | 1590_._172_._peg_._1015 | -
D-glucosamine-6-phosphate aminohydrolase (ketol isomerizing) | H2O + D-Glucosamine phosphate -> NH3 + D-fructose-6-phosphate | cytosol | 3.5.99.6 | 1590_._172_._peg_._591 | -
D-Glucosamine 1-phosphate 1,6-phosphomutase | D-Glucosamine1-phosphate <-> D-Glucosamine phosphate | cytosol | 5.4.2.10 | 1590_._172_._peg_._126 | -
N-Acetyl-D-glucosamine 6-phosphate 2-epimerase | N-Acetyl-D-glucosamine 6-phosphate <-> N-Acetylmannosamine 6-phosphate | cytosol | 5.1.3.9 | 1590_._172_._peg_._2619 | -
ATP:N-acyl-D-mannosamine 6-phosphotransferase | ATP + N-Acetyl-D-mannosamine <-> ADP + H+ + N-Acetylmannosamine 6-phosphate | cytosol | 2.7.1.60 | 1590_._172_._peg_._2899 or 1590_._172_._peg_._822 | -
UDP-N-acetylmuramate:NADP+ oxidoreductase | NADP + UDP-MurNAc <-> NADPH + H+ + UDP-N-acetylglucosamine enolpyruvate | cytosol | 1.1.1.158, 1.3.1.98 | 1590_._172_._peg_._120 | -
Phosphoenolpyruvate:UDP-N-acetyl-D-glucosamine 1-carboxyvinyl-transferase | UDP-N-acetylglucosamine + Phosphoenolpyruvate <-> Phosphate + UDP-N-acetylglucosamine enolpyruvate | cytosol | 2.5.1.7 | 1590_._172_._peg_._1314 or 1590_._172_._peg_._1711 | -
Acetyl-CoA:D-glucosamine-1-phosphate N-acetyltransferase | Acetyl-CoA + D-Glucosamine1-phosphate -> CoA + H+ + N-Acetyl-D-glucosamine1-phosphate | cytosol | 2.3.1.157 | 1590_._172_._peg_._1694 and 1590_._172_._peg_._1694 | -
UTP:N-acetyl-alpha-D-glucosamine-1-phosphate uridylyltransferase | UTP + N-Acetyl-D-glucosamine1-phosphate <-> PPi + UDP-N-acetylglucosamine | cytosol | 2.7.7.23 | (1590_._172_._peg_._1694 and 1590_._172_._peg_._1694) or 1590_._172_._peg_._894 | -
UDP-N-acetyl-D-glucosamine 2-epimerase | H2O + UDP-N-acetylglucosamine -> UDP + N-Acetyl-D-mannosamine | cytosol | 3.2.1.183, 5.1.3.14 | 1590_._172_._peg_._441 | -
UDP-N-acetyl-D-glucosamine 4-epimerase | UDP-N-acetylglucosamine <-> UDP-N-acetyl-D-galactosamine | cytosol | 5.1.3.2, 5.1.3.7 | 1590_._172_._peg_._1786 or 1590_._172_._peg_._23 or 1590_._172_._peg_._2692 or 1590_._172_._peg_._422 | -
UDP-N-acetyl-D-glucosamine 2-epimerase | UDP-N-acetylglucosamine <-> UDP-N-acetyl-D-mannosamine | cytosol | 5.1.3.14 | 1590_._172_._peg_._441 | -
ATP:D-galacturonate 1-phosphotransferase | ATP + D-Galacturonate <-> ADP + H+ + D-Galacturonate 1-phosphate | cytosol | 2.7.1.44 | 1590_._172_._peg_._2585 | -

Subsystem: Amino sugar and nucleotide sugar metabolism